# De Novo Triacylglycerol Biosynthesis TG(18:0/20:3(8Z,11Z,14Z)/16:1(9Z)) (SMP0159379)

Organism: Bos taurus
Category: Metabolite Pathway / Metabolic
Propagated by homology from SMP0032990

## Description
A triglyceride (TG, triacylglycerol, TAG, or triacylglyceride) is an ester derived from glycerol and three fatty acids. Triglycerides are the main constituents of body fat in humans and other animals, as well as vegetable fat. They are also present in the blood to enable the bidirectional transference of adipose fat and blood glucose from the liver, and are a major component of human skin oils. (Wikipedia) De novo biosynthesis of triglycerides is also known as the phosphatidic acid pathway, and it is mainly associated with the liver and adipose tissue. All membrane-localized enzymes are coloured dark green in the image. First, dihydroxyacetone phosphate (or glycerone phosphate) from glycolysis is used by the cytosolic enzyme glycerol-3-phosphate dehydrogenase [NAD(+)] to synthesize sn-glycerol 3-phosphate. Second, the mitochondrial outer membrane enzyme glycerol-3-phosphate acyltransferase esterifies an acyl-group to the sn-1 position of sn-glycerol 3-phosphate to form 1-acyl-sn-glycerol 3-phosphate (lysophosphatidic acid or LPA). The next three steps are localized to the endoplasmic reticulum membrane. The enzyme 1-acyl-sn-glycerol-3-phosphate acyltransferase converts LPA into phosphatidic acid (1,2-diacyl-sn-glycerol 3-phosphate) by esterifying an acyl-group to the sn-2 position of the glycerol backbone. Next, magnesium-dependent phosphatidate phosphatase catalyzes the conversion of phosphatidic acid into diacylglycerol. Last, the enzyme diacylglycerol O-acyltransferase synthesizes triacylglycerol from diacylglycerol and a fatty acyl-CoA.

## Proteins
Glycerol-3-phosphate dehydrogenase [NAD(+)], cytoplasmic (GPD1, Q5EA88)

## Metabolites
Coenzyme A; DG(18:0/20:3(8Z,11Z,14Z)/0:0); Dihomo-γ-Linolenoyl-CoA; Dihydroxyacetone phosphate; Glycerol 3-phosphate; Hydrogen Ion; LysoPA(18:0/0:0); NAD; NADH; PA(18:0/20:3(8Z,11Z,14Z)); Palmitoleyl-CoA; Phosphate; Stearoyl-CoA; TG(18:0/20:3(8Z,11Z,14Z)/16:1(9Z)); Water

## Reactions among these elements
1. Dihydroxyacetone phosphate + NADH => Glycerol 3-phosphate + NAD; enzyme: Glycerol-3-phosphate dehydrogenase [NAD(+)], cytoplasmic (GPD1)
2. Stearoyl-CoA + Glycerol 3-phosphate => Coenzyme A + LysoPA(18:0/0:0); enzyme: Glycerol-3-phosphate acyltransferase (GNPAT), glycerol-3-phosphate acyltransferase
3. LysoPA(18:0/0:0) + Dihomo-γ-Linolenoyl-CoA => Coenzyme A + PA(18:0/20:3(8Z,11Z,14Z)); enzyme: 1-Acyl-sn-glycerol-3-phosphate acyltransferase (AGPAT1)
4. PA(18:0/20:3(8Z,11Z,14Z)) + Water => DG(18:0/20:3(8Z,11Z,14Z)/0:0) + Phosphate; enzyme: Phosphatidate phosphatase
5. DG(18:0/20:3(8Z,11Z,14Z)/0:0) + Palmitoleyl-CoA => TG(18:0/20:3(8Z,11Z,14Z)/16:1(9Z)) + Coenzyme A; enzyme: Diacylglycerol O-acyltransferase

## References
PMID 16305752, PMID 16276094, PMID 11860120, PMID 19393038, PMID 11827942, PMID 12077321